One subsystem of Generated by homology with MetaCyc database (JunGeng/Microbiota-D3), a genome-scale metabolic model of Bacteroides xylanisolvens: 3 reactions and 2 genes.

1. (2R,3S)-3-isopropylmalate hydro-lyase (2-isopropylmaleate-forming)
   (2R,3S)-3-isopropylmalate <-> 2-isopropylmaleate + H2O  (system)
   Genes: leuD

2. 3-isopropylmalate dehydratase;(2S)-2-isopropylmalate hydro-lyase (2-isopropylmaleate-forming)
   2-isopropylmaleate + H2O <-> (2S)-2-isopropylmalate  (system)
   Genes: leuD

3. 2-isopropylmalate synthase, EC 2.3.3.13
   3-methyl-2-oxobutanoate + acetyl-CoA + H2O -> (2S)-2-isopropylmalate + CoA + H+  (system)
   Genes: INE92_RS12265

Genes: leuD, INE92_RS12265

Subsystem: 3-methylbutanol biosynthesis (engineered)